Transport, extracellular in Streptococcus sanguinis SK72
Subsystem of AGORA2 Streptococcus sanguinis SK72, a genome-scale metabolic model of Streptococcus sanguinis SK72, version 2.01. It holds 138 reactions and 117 genes.

1. 4-aminobenzoic acid transport via proton symport (4ABZt2)
   4-Aminobenzoate [extracellular space] + H+ [extracellular space] => 4-Aminobenzoate [cytosol] + H+ [cytosol]

2. Acetaldehyde Reversible Transport (ACALDt)
   Acetaldehyde [extracellular space] <=> Acetaldehyde [cytosol]
   MetaNetX MNXR95212

3. N-acetylglucosamine transport via proton symport irreversible (ACGAMt2)
   N-acetyl-D-glucosamine [extracellular space] + H+ [extracellular space] => N-acetyl-D-glucosamine [cytosol] + H+ [cytosol]

4. N-Acetyl-D-glucosamine transport via PEP:Pyr PTS (ACGApts), EC 2.7.1.69
   N-acetyl-D-glucosamine [extracellular space] + Phosphoenolpyruvate [cytosol] => N-acetyl-D-glucosamine 6-phosphate(2-) [cytosol] + Pyruvate [cytosol]
   Genes: unknown genes and HMPREF9381_RS08375
   MetaNetX MNXR81468

5. N-acetylneuraminic acid uptake via ABC transporter (ACNAMabc)
   N-acetylneuraminate [extracellular space] + ATP [cytosol] + H2O [cytosol] => N-acetylneuraminate [cytosol] + ADP [cytosol] + H+ [cytosol] + phosphate [cytosol]

6. acetate transporter (ACtr)
   Acetate [extracellular space] <=> Acetate [cytosol]

7. adenine transport in via proton symport (ADEt2)
   Adenine [extracellular space] + H+ [extracellular space] => Adenine [cytosol] + H+ [cytosol]

8. Adenosylcobalamin transport via ABC system (ADOCBLabc)
   Adenosylcobalamin [extracellular space] + ATP [cytosol] + H2O [cytosol] => Adenosylcobalamin [cytosol] + ADP [cytosol] + H+ [cytosol] + phosphate [cytosol]
   Genes: 888809.3.1392_56.peg or 888809.3.1393_54.peg or 888809.3.1394_55.peg
   MetaNetX MNXR79875

9. L-alanyl-L-aspartate transport via ABC system (ALAASPabc)
   L-alanyl-L-aspartate [extracellular space] + ATP [cytosol] + H2O [cytosol] => ADP [cytosol] + L-alanyl-L-aspartate [cytosol] + H+ [cytosol] + phosphate [cytosol]
   Genes: (HMPREF9381_RS09640 or HMPREF9381_RS02865) or (HMPREF9381_RS09605 or HMPREF9381_RS02855) or (HMPREF9381_RS09600 or HMPREF9381_RS02860) or (HMPREF9381_RS01725 or HMPREF9381_RS02835 or HMPREF9381_RS02840 or HMPREF9381_RS07045 or HMPREF9381_RS09645 or HMPREF9381_RS02845)
   MetaNetX MNXR66728

10. L-alanyl-L-glutamine transport via ABC system (ALAGLNabc)
   L-alanyl-L-glutamine [extracellular space] + ATP [cytosol] + H2O [cytosol] => ADP [cytosol] + L-alanyl-L-glutamine [cytosol] + H+ [cytosol] + phosphate [cytosol]
   Genes: (HMPREF9381_RS02865 or HMPREF9381_RS09640) or (HMPREF9381_RS09605 or HMPREF9381_RS02855) or (HMPREF9381_RS09600 or HMPREF9381_RS02860) or (HMPREF9381_RS09645 or HMPREF9381_RS01725 or HMPREF9381_RS07045 or HMPREF9381_RS02835 or HMPREF9381_RS02840 or HMPREF9381_RS02845)
   MetaNetX MNXR66733

11. L-alanyl-L-glutamate transport via ABC system (ALAGLUabc)
   L-alanyl-L-glutamate [extracellular space] + ATP [cytosol] + H2O [cytosol] => ADP [cytosol] + L-alanyl-L-glutamate [cytosol] + H+ [cytosol] + phosphate [cytosol]
   Genes: (HMPREF9381_RS02865 or HMPREF9381_RS09640) or (HMPREF9381_RS02855 or HMPREF9381_RS09605) or (HMPREF9381_RS09600 or HMPREF9381_RS02860) or (HMPREF9381_RS07045 or HMPREF9381_RS01725 or HMPREF9381_RS02835 or HMPREF9381_RS02840 or HMPREF9381_RS09645 or HMPREF9381_RS02845)
   MetaNetX MNXR27782

12. L-alanylglycine transport via ABC system (ALAGLYabc)
   L-alanylglycine [extracellular space] + ATP [cytosol] + H2O [cytosol] => ADP [cytosol] + L-alanylglycine [cytosol] + H+ [cytosol] + phosphate [cytosol]
   Genes: (HMPREF9381_RS02865 or HMPREF9381_RS09640) or (HMPREF9381_RS09605 or HMPREF9381_RS02855) or (HMPREF9381_RS02860 or HMPREF9381_RS09600) or (HMPREF9381_RS02845 or HMPREF9381_RS01725 or HMPREF9381_RS02835 or HMPREF9381_RS02840 or HMPREF9381_RS07045 or HMPREF9381_RS09645)
   MetaNetX MNXR66734

13. L-alanyl-L-histidine transport via ABC system (ALAHISabc)
   L-alanyl-L-histidine [extracellular space] + ATP [cytosol] + H2O [cytosol] => ADP [cytosol] + L-alanyl-L-histidine [cytosol] + H+ [cytosol] + phosphate [cytosol]
   Genes: (HMPREF9381_RS02865 or HMPREF9381_RS09640) or (HMPREF9381_RS02855 or HMPREF9381_RS09605) or (HMPREF9381_RS02860 or HMPREF9381_RS09600) or (HMPREF9381_RS02845 or HMPREF9381_RS02835 or HMPREF9381_RS01725 or HMPREF9381_RS07045 or HMPREF9381_RS02840 or HMPREF9381_RS09645)
   MetaNetX MNXR66735

14. L-alanyl-L-leucine transport via ABC system (ALALEUabc)
   L-alanyl-L-leucine [extracellular space] + ATP [cytosol] + H2O [cytosol] => ADP [cytosol] + L-alanyl-L-leucine [cytosol] + H+ [cytosol] + phosphate [cytosol]
   Genes: (HMPREF9381_RS09640 or HMPREF9381_RS02865) or (HMPREF9381_RS02855 or HMPREF9381_RS09605) or (HMPREF9381_RS09600 or HMPREF9381_RS02860) or (HMPREF9381_RS09645 or HMPREF9381_RS01725 or HMPREF9381_RS02840 or HMPREF9381_RS02835 or HMPREF9381_RS07045 or HMPREF9381_RS02845)
   MetaNetX MNXR66736

15. L-alanyl-L-threonine transport via ABC system (ALATHRabc)
   L-alanyl-L-threonine [extracellular space] + ATP [cytosol] + H2O [cytosol] => ADP [cytosol] + L-alanyl-L-threonine [cytosol] + H+ [cytosol] + phosphate [cytosol]
   Genes: (HMPREF9381_RS02865 or HMPREF9381_RS09640) or (HMPREF9381_RS02855 or HMPREF9381_RS09605) or (HMPREF9381_RS02860 or HMPREF9381_RS09600) or (HMPREF9381_RS09645 or HMPREF9381_RS01725 or HMPREF9381_RS02835 or HMPREF9381_RS02840 or HMPREF9381_RS07045 or HMPREF9381_RS02845)
   MetaNetX MNXR79909

16. L-Alanine Reversible Transport via Proton Symport (ALAt2r)
   L-alanine [extracellular space] + H+ [extracellular space] <=> L-alanine [cytosol] + H+ [cytosol]
   MetaNetX MNXR95704

17. arbutin transport via PEP:Pyr PTS (ARBTpts)
   Arbutin [extracellular space] + Phosphoenolpyruvate [cytosol] => Arbutin 6-phosphate [cytosol] + Pyruvate [cytosol]
   Genes: unknown genes and HMPREF9381_RS08375 and unknown genes
   MetaNetX MNXR27756

18. L-arabinose transport via ABC system (ARBabc), EC 3.6.3.17
   L-arabinose [extracellular space] + ATP [cytosol] + H2O [cytosol] => ADP [cytosol] + L-arabinose [cytosol] + H+ [cytosol] + phosphate [cytosol]
   Genes: (HMPREF9381_RS07330 and HMPREF9381_RS07335 and HMPREF9381_RS07340) or (HMPREF9381_RS11265 or HMPREF9381_RS00375 or HMPREF9381_RS07320)
   MetaNetX MNXR774

19. L arginine transport in via proton symport (ARGt2)
   L-arginine [extracellular space] + H+ [extracellular space] => L-arginine [cytosol] + H+ [cytosol]
   MetaNetX MNXR786

20. Y+Lat2 Utilized Transport (r1667)
   L-arginine [extracellular space] + Ornithine [cytosol] <=> L-arginine [cytosol] + Ornithine [extracellular space]
   Genes: 888809.3.578.peg
   MetaNetX MNXR30738

21. L-aspartate reversible transport via proton symport (ASPt2r)
   L-aspartate [extracellular space] + H+ [extracellular space] <=> L-aspartate [cytosol] + H+ [cytosol]
   MetaNetX MNXR873

22. Biotin transport via ABC system (BTNabc)
   ATP [cytosol] + Biotin [extracellular space] + H2O [cytosol] => ADP [cytosol] + Biotin [cytosol] + H+ [cytosol] + phosphate [cytosol]
   Genes: 888809.3.1351_16.peg
   MetaNetX MNXR27598

23. Calcium transport via proton antiport, irreversible (CAt4i)
   calcium(2+) [extracellular space] + H+ [cytosol] => calcium(2+) [cytosol] + H+ [extracellular space]
   MetaNetX MNXR1036

24. Cob(1)alamin transport via ABC system (CBL1abc), EC 3.6.3.33
   ATP [cytosol] + Cob(I)alamin [extracellular space] + H2O [cytosol] => ADP [cytosol] + Cob(I)alamin [cytosol] + H+ [cytosol] + phosphate [cytosol]
   Genes: HMPREF9381_RS04490 and HMPREF9381_RS04480 and unknown gene and HMPREF9381_RS04485
   MetaNetX MNXR81871

25. Cob(II)alamin transport via ABC system (CBL2abc)
   ATP [cytosol] + Cob(II)alamin [extracellular space] + H2O [cytosol] => ADP [cytosol] + Cob(II)alamin [cytosol] + H+ [cytosol] + phosphate [cytosol]
   Genes: HMPREF9381_RS04490 and HMPREF9381_RS04480 and HMPREF9381_RS04485
   MetaNetX MNXR79901

26. cadmium transport out via ABC system (CD2abc1), EC 3.6.3.3, 3.6.3.46
   ATP [cytosol] + Cadmium [cytosol] + H2O [cytosol] => ADP [cytosol] + Cadmium [extracellular space] + H+ [cytosol] + phosphate [cytosol]
   Genes: HMPREF9381_RS10125 or HMPREF9381_RS02330
   MetaNetX MNXR19981

27. cadmium transport out via antiport, reversible (CD2t6r)
   Cadmium [cytosol] + H+ [extracellular space] + potassium [extracellular space] <=> Cadmium [extracellular space] + H+ [cytosol] + potassium [cytosol]
   Genes: HMPREF9381_RS01035
   MetaNetX MNXR79902

28. potassium transport via uniport reversible (facilitated diffusion) (Kt1r)
   potassium [extracellular space] <=> potassium [cytosol]
   MetaNetX MNXR3189

29. potassium proton antiporter irreversible (Kt3)
   H+ [extracellular space] + potassium [cytosol] => H+ [cytosol] + potassium [extracellular space]
   Genes: HMPREF9381_RS03640 or HMPREF9381_RS03645

30. Zinc transport out via antiport (ZN2t4)
   H+ [extracellular space] + potassium [extracellular space] + Zinc [cytosol] <=> H+ [cytosol] + potassium [cytosol] + Zinc [extracellular space]
   Genes: HMPREF9381_RS01035
   MetaNetX MNXR27629

31. zinc transport via ABC system (ZNabc), EC 3.6.3.5
   ATP [cytosol] + H2O [cytosol] + Zinc [extracellular space] => ADP [cytosol] + H+ [cytosol] + phosphate [cytosol] + Zinc [cytosol]
   Genes: HMPREF9381_RS11305 and unknown gene and (HMPREF9381_RS04095 or HMPREF9381_RS11310)
   MetaNetX MNXR5385

32. cellobiose transport via PEPPyr PTS (CELBpts)
   cellobiose [extracellular space] + Phosphoenolpyruvate [cytosol] => 6-Phospho-beta-D-glucosyl-(1,4)-D-glucose [cytosol] + Pyruvate [cytosol]
   Genes: ((HMPREF9381_RS10680 or HMPREF9381_RS10620) and (HMPREF9381_RS10685 or HMPREF9381_RS10630)) or (HMPREF9381_RS10625 or HMPREF9381_RS10690)
   MetaNetX MNXR66727

33. L-cysteinylglycine transport via ABC system (CGLYabc)
   ATP [cytosol] + L-cysteinylglycine [extracellular space] + H2O [cytosol] => ADP [cytosol] + L-cysteinylglycine [cytosol] + H+ [cytosol] + phosphate [cytosol]
   Genes: (HMPREF9381_RS02865 or HMPREF9381_RS09640) or (HMPREF9381_RS09605 or HMPREF9381_RS02855) or (HMPREF9381_RS02860 or HMPREF9381_RS09600) or (HMPREF9381_RS02845 or HMPREF9381_RS09645 or HMPREF9381_RS01725 or HMPREF9381_RS02835 or HMPREF9381_RS02840 or HMPREF9381_RS07045)
   MetaNetX MNXR1130

34. CO2 Transporter via Diffusion (CO2t)
   CO2 [extracellular space] <=> CO2 [cytosol]
   MetaNetX MNXR96810

35. cobalt transport in/out via permease (no H+) (COBALTt5)
   Co2+ [cytosol] <=> Co2+ [extracellular space]
   Genes: HMPREF9381_RS09875 or HMPREF9381_RS08705
   MetaNetX MNXR82021

36. M-diaminopimelic acid ABC transport (DAPabc)
   meso-2,6-Diaminoheptanedioate [extracellular space] + ATP [cytosol] + H2O [cytosol] => meso-2,6-Diaminoheptanedioate [cytosol] + ADP [cytosol] + H+ [cytosol] + phosphate [cytosol]
   MetaNetX MNXR1433

37. Gemcitabine (2,2-difluorodeoxycytidine) Purine nucleoside ABC transporter (DFDCYTDabc)
   ATP [cytosol] + Gemcitabine [extracellular space] + H2O [cytosol] => ADP [cytosol] + Gemcitabine [cytosol] + H+ [cytosol] + phosphate [cytosol]
   Genes: 888809.3.856_22.peg or 888809.3.857_23.peg or 888809.3.858_24.peg or 888809.3.859_25.peg

38. 2,2-Difluorodeoxyuridine export (DFDURIte)
   2,2-Difluorodeoxyuridine [cytosol] => 2,2-Difluorodeoxyuridine [extracellular space]
   Genes: 888809.3.856_22.peg or 888809.3.857_23.peg or 888809.3.858_24.peg or 888809.3.859_25.peg

39. Ethanolamine transport in via proton symport (ETHAt2)
   Ethanolamine [extracellular space] + H+ [extracellular space] => Ethanolamine [cytosol] + H+ [cytosol]
   Genes: HMPREF9381_RS09465
   MetaNetX MNXR1925

40. ethanol reversible transport via proton symport (ETOHt2r)
   Ethanol [extracellular space] + H+ [extracellular space] <=> Ethanol [cytosol] + H+ [cytosol]

41. iron (III) transport via ABC system (FE3abc), EC 3.6.3.30
   ATP [cytosol] + Fe3+ [extracellular space] + H2O [cytosol] => ADP [cytosol] + Fe3+ [cytosol] + H+ [cytosol] + phosphate [cytosol]
   MetaNetX MNXR2227

42. iron III transport (FE3t4)
   Fe3+ [extracellular space] => Fe3+ [cytosol]
   Genes: HMPREF9381_RS06775 and HMPREF9381_RS06770
   MetaNetX MNXR2228

43. Ferrichrome transport via ABC module (FECRMabc)
   ATP [cytosol] + Ferrichrome [extracellular space] + H2O [cytosol] => ADP [cytosol] + Ferrichrome [cytosol] + H+ [cytosol] + phosphate [cytosol]
   Genes: unknown gene and HMPREF9381_RS03795 and unknown genes
   MetaNetX MNXR2233

44. Folate Transport by ABCa11 (FOLABCCte)
   ATP [cytosol] + Folate [cytosol] + H2O [cytosol] => ADP [cytosol] + Folate [extracellular space] + H+ [cytosol] + phosphate [cytosol]
   Genes: 888809.3.2151_26.peg or 888809.3.2152_27.peg or 888809.3.2153_27.peg

45. formate transport via diffusion (FORt)
   Formate [extracellular space] <=> Formate [cytosol]

46. D-fructose transport via PEP:Pyr PTS (FRUpts)
   D-Fructose [extracellular space] + Phosphoenolpyruvate [cytosol] => D-Fructose 1-phosphate [cytosol] + Pyruvate [cytosol]
   Genes: HMPREF9381_RS06965 and unknown gene and HMPREF9381_RS06965 and HMPREF9381_RS06965 and HMPREF9381_RS08375
   MetaNetX MNXR82881

47. Galactitol transport via PEP:Pyr PTS (GALTpts)
   galactitol [extracellular space] + Phosphoenolpyruvate [cytosol] => Galactitol 1-phosphate [cytosol] + Pyruvate [cytosol]
   Genes: unknown genes and HMPREF9381_RS08375 and unknown gene
   MetaNetX MNXR2532

48. D-galactose transport via ABC system (GALabc), EC 3.6.3.17
   ATP [cytosol] + D-Galactose [extracellular space] + H2O [cytosol] => ADP [cytosol] + D-Galactose [cytosol] + H+ [cytosol] + phosphate [cytosol]
   MetaNetX MNXR50923

49. Galactose Transport (Uniport) (GALt1r)
   D-Galactose [extracellular space] <=> D-Galactose [cytosol]
   MetaNetX MNXR100025

50. D-glucosamine transport via PEP:Pyr PTS (GAMpts)
   D-Glucosamine [extracellular space] + Phosphoenolpyruvate [cytosol] => D-Glucosamine 6-phosphate [cytosol] + Pyruvate [cytosol]
   Genes: unknown gene and HMPREF9381_RS08375
   MetaNetX MNXR2545

51. Glycoaldehydye reversible transport (GCALDt)
   glycolaldehyde [extracellular space] <=> glycolaldehyde [cytosol]
   MetaNetX MNXR2566

52. D-glucose transport via ABC system (GLCabc), EC 3.6.3.17
   ATP [cytosol] + D-glucose [extracellular space] + H2O [cytosol] => ADP [cytosol] + D-glucose [cytosol] + H+ [cytosol] + phosphate [cytosol]
   Genes: (HMPREF9381_RS07330 and HMPREF9381_RS07340 and HMPREF9381_RS07335) or (HMPREF9381_RS07320 or HMPREF9381_RS00375 or HMPREF9381_RS11265)
   MetaNetX MNXR93922

53. D-glucose transport via PEP:Pyr PTS (GLCpts)
   D-glucose [extracellular space] + Phosphoenolpyruvate [cytosol] => D-Glucose 6-phosphate [cytosol] + Pyruvate [cytosol]
   Genes: unknown genes and HMPREF9381_RS08375 and unknown gene) or (HMPREF9381_RS03480 and HMPREF9381_RS03480)
   MetaNetX MNXR93928

54. L-glutamate transport via proton symport, reversible (GLUt2r)
   L-glutamate [extracellular space] + H+ [extracellular space] <=> L-glutamate [cytosol] + H+ [cytosol]
   MetaNetX MNXR31615

55. Glycyl-L-asparagine transport via ABC system (GLYASNabc)
   ATP [cytosol] + Glycyl-L-asparagine [extracellular space] + H2O [cytosol] => ADP [cytosol] + Glycyl-L-asparagine [cytosol] + H+ [cytosol] + phosphate [cytosol]
   Genes: (HMPREF9381_RS02865 or HMPREF9381_RS09640) or (HMPREF9381_RS09605 or HMPREF9381_RS02855) or (HMPREF9381_RS02860 or HMPREF9381_RS09600) or (HMPREF9381_RS09645 or HMPREF9381_RS01725 or HMPREF9381_RS02835 or HMPREF9381_RS07045 or HMPREF9381_RS02840 or HMPREF9381_RS02845)
   MetaNetX MNXR66738

56. Glycyl-L-aspartate transport via ABC system (GLYASPabc)
   ATP [cytosol] + Glycyl-L-aspartate [extracellular space] + H2O [cytosol] => ADP [cytosol] + Glycyl-L-aspartate [cytosol] + H+ [cytosol] + phosphate [cytosol]
   Genes: (HMPREF9381_RS02865 or HMPREF9381_RS09640) or (HMPREF9381_RS09605 or HMPREF9381_RS02855) or (HMPREF9381_RS09600 or HMPREF9381_RS02860) or (HMPREF9381_RS02845 or HMPREF9381_RS01725 or HMPREF9381_RS02840 or HMPREF9381_RS02835 or HMPREF9381_RS07045 or HMPREF9381_RS09645)
   MetaNetX MNXR66732

57. Glycine betaine transport via ABC system (GLYBabc)
   ATP [cytosol] + glycine betaine [extracellular space] + H2O [cytosol] => ADP [cytosol] + glycine betaine [cytosol] + H+ [cytosol] + phosphate [cytosol]
   Genes: (HMPREF9381_RS07425 or HMPREF9381_RS10155) or HMPREF9381_RS07420
   MetaNetX MNXR2744

58. Gly-Cys ABC transporter (GLYCYSabc)
   ATP [cytosol] + Gly-Cys [extracellular space] + H2O [cytosol] => ADP [cytosol] + Gly-Cys [cytosol] + H+ [cytosol] + phosphate [cytosol]
   Genes: (HMPREF9381_RS09640 or HMPREF9381_RS02865) or (HMPREF9381_RS09605 or HMPREF9381_RS02855) or (HMPREF9381_RS02860 or HMPREF9381_RS09600) or (HMPREF9381_RS02845 or HMPREF9381_RS09645 or HMPREF9381_RS02835 or HMPREF9381_RS01725 or HMPREF9381_RS02840 or HMPREF9381_RS07045)
   MetaNetX MNXR29608

59. Glycerol Transport via Channel (GLYCt)
   Glycerol [cytosol] <=> Glycerol [extracellular space]
   Genes: HMPREF9381_RS09420 or WP_002907132.1 or HMPREF9381_RS03405
   MetaNetX MNXR100343

60. Glycyl-L-glutamine transport via ABC system (GLYGLNabc)
   ATP [cytosol] + Glycyl-L-glutamine [extracellular space] + H2O [cytosol] => ADP [cytosol] + Glycyl-L-glutamine [cytosol] + H+ [cytosol] + phosphate [cytosol]
   Genes: (HMPREF9381_RS02865 or HMPREF9381_RS09640) or (HMPREF9381_RS02855 or HMPREF9381_RS09605) or (HMPREF9381_RS02860 or HMPREF9381_RS09600) or (HMPREF9381_RS02845 or HMPREF9381_RS09645 or HMPREF9381_RS02840 or HMPREF9381_RS01725 or HMPREF9381_RS02835 or HMPREF9381_RS07045)
   MetaNetX MNXR66739

61. Glycyl-L-glutamate transport via ABC system (GLYGLUabc)
   ATP [cytosol] + Glycyl-L-glutamate [extracellular space] + H2O [cytosol] => ADP [cytosol] + Glycyl-L-glutamate [cytosol] + H+ [cytosol] + phosphate [cytosol]
   Genes: (HMPREF9381_RS09640 or HMPREF9381_RS02865) or (HMPREF9381_RS09605 or HMPREF9381_RS02855) or (HMPREF9381_RS09600 or HMPREF9381_RS02860) or (HMPREF9381_RS09645 or HMPREF9381_RS07045 or HMPREF9381_RS01725 or HMPREF9381_RS02835 or HMPREF9381_RS02840 or HMPREF9381_RS02845)
   MetaNetX MNXR66729

62. Transport of Glycylleucine by the Apical Pept1 Amino Acid Transporters (GLYLEUPEPT1tc)
   Glycylleucine [extracellular space] + H+ [extracellular space] => Glycylleucine [cytosol] + H+ [cytosol]
   Genes: (HMPREF9381_RS02865 or HMPREF9381_RS09640) or (HMPREF9381_RS02855 or HMPREF9381_RS09605) or (HMPREF9381_RS02860 or HMPREF9381_RS09600) or (HMPREF9381_RS01725 or HMPREF9381_RS07045 or HMPREF9381_RS02835 or HMPREF9381_RS02840 or HMPREF9381_RS09645 or HMPREF9381_RS02845)
   MetaNetX MNXR100350

63. Glycyl-L-methionine transport via ABC system (GLYMETabc)
   ATP [cytosol] + Glycyl-L-methionine [extracellular space] + H2O [cytosol] => ADP [cytosol] + Glycyl-L-methionine [cytosol] + H+ [cytosol] + phosphate [cytosol]
   Genes: (HMPREF9381_RS09640 or HMPREF9381_RS02865) or (HMPREF9381_RS02855 or HMPREF9381_RS09605) or (HMPREF9381_RS02860 or HMPREF9381_RS09600) or (HMPREF9381_RS01725 or HMPREF9381_RS02835 or HMPREF9381_RS07045 or HMPREF9381_RS02840 or HMPREF9381_RS09645 or HMPREF9381_RS02845)
   MetaNetX MNXR66730

64. Glycyl-L-phenylalanine transport via ABC system (GLYPHEabc)
   ATP [cytosol] + Glycylphenylalanine [extracellular space] + H2O [cytosol] => ADP [cytosol] + Glycylphenylalanine [cytosol] + H+ [cytosol] + phosphate [cytosol]
   Genes: (HMPREF9381_RS09640 or HMPREF9381_RS02865) or (HMPREF9381_RS09605 or HMPREF9381_RS02855) or (HMPREF9381_RS02860 or HMPREF9381_RS09600) or (HMPREF9381_RS02845 or HMPREF9381_RS09645 or HMPREF9381_RS02835 or HMPREF9381_RS01725 or HMPREF9381_RS02840 or HMPREF9381_RS07045)
   MetaNetX MNXR29610

65. Glycyl-L-proline transport via ABC system (GLYPROabc)
   ATP [cytosol] + Glycylproline [extracellular space] + H2O [cytosol] => ADP [cytosol] + Glycylproline [cytosol] + H+ [cytosol] + phosphate [cytosol]
   Genes: (HMPREF9381_RS09640 or HMPREF9381_RS02865) or (HMPREF9381_RS09605 or HMPREF9381_RS02855) or (HMPREF9381_RS09600 or HMPREF9381_RS02860) or (HMPREF9381_RS02845 or HMPREF9381_RS09645 or HMPREF9381_RS07045 or HMPREF9381_RS01725 or HMPREF9381_RS02835 or HMPREF9381_RS02840)
   MetaNetX MNXR27780

66. Glycyl-L-tyrosine transport via ABC system (GLYTYRabc)
   ATP [cytosol] + Glycyl-L-tyrosine [extracellular space] + H2O [cytosol] => ADP [cytosol] + Glycyl-L-tyrosine [cytosol] + H+ [cytosol] + phosphate [cytosol]
   Genes: (HMPREF9381_RS02865 or HMPREF9381_RS09640) or (HMPREF9381_RS09605 or HMPREF9381_RS02855) or (HMPREF9381_RS02860 or HMPREF9381_RS09600) or (HMPREF9381_RS02845 or HMPREF9381_RS02835 or HMPREF9381_RS01725 or HMPREF9381_RS02840 or HMPREF9381_RS07045 or HMPREF9381_RS09645)
   MetaNetX MNXR29611

67. guanine transport in via proton symport (GUAt2)
   Guanine [extracellular space] + H+ [extracellular space] => Guanine [cytosol] + H+ [cytosol]

68. Hydrogen Peroxide Transport via Diffusion (H2O2t)
   Hydrogen peroxide [extracellular space] <=> Hydrogen peroxide [cytosol]
   MetaNetX MNXR98640

69. H2O Transport via Diffusion (H2Ot)
   H2O [extracellular space] <=> H2O [cytosol]
   MetaNetX MNXR98641

70. Heme transport via ABC system (HEMEti), EC 3.6.3.41
   ATP [cytosol] + H2O [cytosol] + Protoheme [extracellular space] => ADP [cytosol] + H+ [cytosol] + Protoheme [cytosol] + phosphate [cytosol]
   MetaNetX MNXR76153

71. Mercury (Hg+2) ABC transporter (HG2abc)
   ATP [cytosol] + H2O [cytosol] + Hg2+ [cytosol] => ADP [cytosol] + H+ [cytosol] + Hg2+ [extracellular space] + phosphate [cytosol]
   Genes: HMPREF9381_RS10125 or HMPREF9381_RS02330
   MetaNetX MNXR2956

72. L-histidine reversible transport via proton symport (HISt2r)
   H+ [extracellular space] + L-histidine [extracellular space] <=> H+ [cytosol] + L-histidine [cytosol]
   MetaNetX MNXR2972

73. L-isoleucine transport via ABC system (ILEabc)
   ATP [cytosol] + H2O [cytosol] + L-isoleucine [extracellular space] => ADP [cytosol] + H+ [cytosol] + L-isoleucine [cytosol] + phosphate [cytosol]
   Genes: 888809.3.1522.peg or 888809.3.1523_25.peg or 888809.3.1524_26.peg or 888809.3.1525_23.peg or 888809.3.1526_22.peg
   MetaNetX MNXR3094

74. L-isoleucine reversible transport via proton symport (ILEt2r)
   H+ [extracellular space] + L-isoleucine [extracellular space] <=> H+ [cytosol] + L-isoleucine [cytosol]
   Genes: HMPREF9381_RS06845
   MetaNetX MNXR3095

75. Transport of L-Isoleucine  via Sodium Symport (ILEt4)
   L-isoleucine [extracellular space] + Sodium [extracellular space] => L-isoleucine [cytosol] + Sodium [cytosol]
   Genes: 888809.3.925_27.peg
   MetaNetX MNXR100823

76. Lactulose transport via proton symport (LACTLt)
   H+ [extracellular space] + Lactulose [extracellular space] <=> H+ [cytosol] + Lactulose [cytosol]

77. Lactose transport via PEP:Pyr PTS (LACpts), EC 2.8.3.1
   Lactose [extracellular space] + Phosphoenolpyruvate [cytosol] => Lactose 6-phosphate [cytosol] + Pyruvate [cytosol]
   Genes: HMPREF9381_RS04030 or HMPREF9381_RS04025 or HMPREF9381_RS04030
   MetaNetX MNXR3198

78. L-leucine transport via ABC system (LEUabc)
   ATP [cytosol] + H2O [cytosol] + L-leucine [extracellular space] => ADP [cytosol] + H+ [cytosol] + L-leucine [cytosol] + phosphate [cytosol]
   Genes: 888809.3.1522.peg or 888809.3.1523_25.peg or 888809.3.1524_26.peg or 888809.3.1525_23.peg or 888809.3.1526_22.peg
   MetaNetX MNXR3222

79. L-leucine reversible transport via proton symport (LEUt2r)
   H+ [extracellular space] + L-leucine [extracellular space] <=> H+ [cytosol] + L-leucine [cytosol]
   Genes: HMPREF9381_RS06845
   MetaNetX MNXR3223

80. Transport of L-Leucine via Sodium Symport (LEUt4)
   L-leucine [extracellular space] + Sodium [extracellular space] => L-leucine [cytosol] + Sodium [cytosol]
   Genes: 888809.3.925_27.peg
   MetaNetX MNXR101056

81. L-lysine reversible transport via proton symport (LYSt2r)
   H+ [extracellular space] + L-lysine [extracellular space] <=> H+ [cytosol] + L-lysine [cytosol]
   Genes: 888809.3.1748_25.peg
   MetaNetX MNXR3355

82. L-Lactate Reversible Transport via Proton Symport (L_LACt2r)
   H+ [extracellular space] + L-lactate [extracellular space] <=> H+ [cytosol] + L-lactate [cytosol]
   MetaNetX MNXR101277

83. maltohexaose transport via ABC system (MALTHXabc)
   ATP [cytosol] + H2O [cytosol] + Maltohexaose [extracellular space] => ADP [cytosol] + H+ [cytosol] + Maltohexaose [cytosol] + phosphate [cytosol]
   Genes: HMPREF9381_RS06020 or HMPREF9381_RS06015 or HMPREF9381_RS06025
   MetaNetX MNXR55687

84. Maltotriose transport via ABC system (MALTTRabc), EC 3.6.3
   ATP [cytosol] + H2O [cytosol] + maltotriose [extracellular space] => ADP [cytosol] + H+ [cytosol] + maltotriose [cytosol] + phosphate [cytosol]
   Genes: unknown gene and HMPREF9381_RS06020 and HMPREF9381_RS06025 and HMPREF9381_RS06015
   MetaNetX MNXR55689

85. maltose transport via ABC system (MALTabc), EC 3.6.3.19
   ATP [cytosol] + H2O [cytosol] + Maltose [extracellular space] => ADP [cytosol] + H+ [cytosol] + Maltose [cytosol] + phosphate [cytosol]
   Genes: (HMPREF9381_RS07330 and HMPREF9381_RS07335 and HMPREF9381_RS07340) or (HMPREF9381_RS07320 or HMPREF9381_RS11265 or HMPREF9381_RS00375) or (HMPREF9381_RS06015 and HMPREF9381_RS06025 and HMPREF9381_RS06020)
   MetaNetX MNXR3403

86. maltose transport via PEP:Pyr PTS (MALTpts)
   Maltose [extracellular space] + Phosphoenolpyruvate [cytosol] => Maltose 6-phosphate [cytosol] + Pyruvate [cytosol]
   Genes: HMPREF9381_RS03480 and HMPREF9381_RS03480 and HMPREF9381_RS08375 and unknown gene
   MetaNetX MNXR3404

87. mannotriose transport via ABC transporter (MANTRabc)
   ATP [cytosol] + H2O [cytosol] + mannotriose (beta-1,4) [extracellular space] => ADP [cytosol] + H+ [cytosol] + mannotriose (beta-1,4) [cytosol] + phosphate [cytosol]

88. mannose transport via ABC transporter (MANabc)
   ATP [cytosol] + H2O [cytosol] + D-Mannose [extracellular space] => ADP [cytosol] + H+ [cytosol] + D-Mannose [cytosol] + phosphate [cytosol]

89. D-mannose transport via PEP:Pyr PTS (MANpts)
   D-Mannose [extracellular space] + Phosphoenolpyruvate [cytosol] => D-Mannose 6-phosphate [cytosol] + Pyruvate [cytosol]
   Genes: HMPREF9381_RS02985 or (HMPREF9381_RS08375 and HMPREF9381_RS02995 and HMPREF9381_RS02990 and unknown gene and HMPREF9381_RS02995)
   MetaNetX MNXR3429

90. L-methionyl-L-alanine transport via ABC system (METALAabc)
   ATP [cytosol] + H2O [cytosol] + L-methionyl-L-alanine [extracellular space] => ADP [cytosol] + H+ [cytosol] + L-methionyl-L-alanine [cytosol] + phosphate [cytosol]
   Genes: (HMPREF9381_RS02865 or HMPREF9381_RS09640) or (HMPREF9381_RS02855 or HMPREF9381_RS09605) or (HMPREF9381_RS02860 or HMPREF9381_RS09600) or (HMPREF9381_RS02845 or HMPREF9381_RS01725 or HMPREF9381_RS02835 or HMPREF9381_RS07045 or HMPREF9381_RS02840 or HMPREF9381_RS09645)
   MetaNetX MNXR79907

91. D-methionine transport via ABC system (METDabc)
   ATP [cytosol] + H2O [cytosol] + D-Methionine [extracellular space] => ADP [cytosol] + H+ [cytosol] + D-Methionine [cytosol] + phosphate [cytosol]
   Genes: HMPREF9381_RS10195 and HMPREF9381_RS10205 and unknown gene
   MetaNetX MNXR3489

92. L-methionine S-oxide transport via ABC system (METSOX1abc)
   ATP [cytosol] + H2O [cytosol] + L-Methionine Sulfoxide [extracellular space] => ADP [cytosol] + H+ [cytosol] + L-Methionine Sulfoxide [cytosol] + phosphate [cytosol]
   Genes: HMPREF9381_RS10205 and unknown gene and HMPREF9381_RS10195
   MetaNetX MNXR3496

93. L-methionine R-oxide transport via ABC system (METSOX2abc)
   ATP [cytosol] + H2O [cytosol] + L-methionine-R-sulfoxide [extracellular space] => ADP [cytosol] + H+ [cytosol] + L-methionine-R-sulfoxide [cytosol] + phosphate [cytosol]
   Genes: unknown gene and HMPREF9381_RS10205 and HMPREF9381_RS10195
   MetaNetX MNXR27805

94. L-methionine transport via ABC system (METabc)
   ATP [cytosol] + H2O [cytosol] + L-methionine [extracellular space] => ADP [cytosol] + H+ [cytosol] + L-methionine [cytosol] + phosphate [cytosol]
   Genes: 888809.3.160_23.peg or 888809.3.232_25.peg or 888809.3.233_23.peg or 888809.3.438_26.peg or 888809.3.451_27.peg or 888809.3.452_28.peg
   MetaNetX MNXR3503

95. Menaquinone Secretion/ Uptake (Menaquinone 8) (MK8t)
   Menaquinone 8 [cytosol] <=> Menaquinone 8 [extracellular space]

96. mannitol transport via PEP:Pyr PTS (MNLpts)
   D-Mannitol [extracellular space] + Phosphoenolpyruvate [cytosol] => D-Mannitol 1-phosphate [cytosol] + Pyruvate [cytosol]
   Genes: unknown gene and HMPREF9381_RS08375 and unknown genes
   MetaNetX MNXR38088

97. manganese transport via ABC system (MNabc), EC 3.6.3.35
   ATP [cytosol] + H2O [cytosol] + Mn2+ [extracellular space] => ADP [cytosol] + H+ [cytosol] + Mn2+ [cytosol] + phosphate [cytosol]
   Genes: HMPREF9381_RS10710 and HMPREF9381_RS10720 and HMPREF9381_RS10715 and unknown gene
   MetaNetX MNXR19986

98. Nicotinic acid transport in via ABC transporter (NACabc)
   ATP [cytosol] + H2O [cytosol] + Nicotinate [extracellular space] => ADP [cytosol] + H+ [cytosol] + Nicotinate [cytosol] + phosphate [cytosol]
   Genes: 888809.3.1131.peg

99. Nicotinamide transport by proton symport reversible (NCAMt2r)
   H+ [cytosol] + Nicotinamide [cytosol] <=> H+ [extracellular space] + Nicotinamide [extracellular space]
   MetaNetX MNXR29121

100. Transport of Ammonium ion (NH4tb), EC 3.2.1.18
   Ammonium [extracellular space] <=> Ammonium [cytosol]
   MetaNetX MNXR82602

101. NMN permease (NMNP)
   NMN [extracellular space] => NMN [cytosol]
   Genes: 888809.3.1108_8.peg or 888809.3.1993_8.peg
   MetaNetX MNXR3830

102. O2 transport in via diffusion (O2t5i)
   O2 [extracellular space] => O2 [cytosol]

103. Lead (Pb+2) ABC transporter (PBt)
   ATP [cytosol] + H2O [cytosol] + Lead [cytosol] => ADP [cytosol] + H+ [cytosol] + Lead [extracellular space] + phosphate [cytosol]
   Genes: HMPREF9381_RS02330 or HMPREF9381_RS10125
   MetaNetX MNXR94339

104. phosphate transport via ABC system (PIabc), EC 3.6.3.27
   ATP [cytosol] + H2O [cytosol] + phosphate [extracellular space] => ADP [cytosol] + H+ [cytosol] + 2 phosphate [cytosol]
   Genes: HMPREF9381_RS07590 and HMPREF9381_RS07595 and HMPREF9381_RS07585 and (HMPREF9381_RS07575 or HMPREF9381_RS07580)
   MetaNetX MNXR4293

105. Pantothenate transport via ECF transporter (PNTOabc)
   ATP [cytosol] + H2O [cytosol] + (R)-Pantothenate [extracellular space] => ADP [cytosol] + H+ [cytosol] + phosphate [cytosol] + (R)-Pantothenate [cytosol]
   Genes: 888809.3.1000.peg

106. L-proline transport via ABC system (PROabc)
   ATP [cytosol] + H2O [cytosol] + L-proline [extracellular space] => ADP [cytosol] + H+ [cytosol] + phosphate [cytosol] + L-proline [cytosol]
   Genes: (HMPREF9381_RS10155 or HMPREF9381_RS07425) or HMPREF9381_RS07420
   MetaNetX MNXR4453

107. Putrescine-ABC transport (PTRCabc), EC 3.6.3.31
   ATP [cytosol] + H2O [cytosol] + Putrescine [extracellular space] => ADP [cytosol] + H+ [cytosol] + phosphate [cytosol] + Putrescine [cytosol]
   Genes: HMPREF9381_RS07130 and unknown genes and HMPREF9381_RS07120 and HMPREF9381_RS07125 and HMPREF9381_RS07135 and unknown gene
   MetaNetX MNXR29076

108. Pyridoxamine transport via ECF transporter (PYDAMabc)
   ATP [cytosol] + H2O [cytosol] + Pyridoxamine [extracellular space] => ADP [cytosol] + H+ [cytosol] + phosphate [cytosol] + Pyridoxamine [cytosol]

109. Pyridoxine transport via ECF transporter (PYDXNabc)
   ATP [cytosol] + H2O [cytosol] + Pyridoxine [extracellular space] => ADP [cytosol] + H+ [cytosol] + phosphate [cytosol] + Pyridoxine [cytosol]
   Genes: 888809.3.1172_17.peg or 888809.3.1806_18.peg

110. Ubiquinone-8 uptake via ABC transporter (Q8abc)
   ATP [cytosol] + H2O [cytosol] + Ubiquinone-8 [extracellular space] => ADP [cytosol] + H+ [cytosol] + phosphate [cytosol] + Ubiquinone-8 [cytosol]

111. riboflavin transport in via proton symport reversible (RIBFLVt2r)
   H+ [extracellular space] + Riboflavin [extracellular space] <=> H+ [cytosol] + Riboflavin [cytosol]
   Genes: HMPREF9381_RS03655
   MetaNetX MNXR4624

112. Riboflavin Transport (ATP Dependent) (RIBFLVt3)
   ATP [cytosol] + H2O [cytosol] + Riboflavin [extracellular space] => ADP [cytosol] + H+ [cytosol] + phosphate [cytosol] + Riboflavin [cytosol]
   Genes: 888809.3.1570.peg
   MetaNetX MNXR104031

113. salicin transport via PEP:Pyr PTS (SALCpts)
   Phosphoenolpyruvate [cytosol] + Salicin [extracellular space] => Pyruvate [cytosol] + Salicin 6-phosphate [cytosol]
   Genes: unknown genes and HMPREF9381_RS08375 and unknown genes
   MetaNetX MNXR55898

114. D sorbitol transport via PEPPyr PTS (SBTpts)
   Phosphoenolpyruvate [cytosol] + D-glucitol [extracellular space] => Pyruvate [cytosol] + D-Sorbitol 6-phosphate [cytosol]
   Genes: unknown genes and HMPREF9381_RS08375
   MetaNetX MNXR4785

115. L-serine reversible transport via proton symport (SERt2r)
   H+ [extracellular space] + L-serine [extracellular space] <=> H+ [cytosol] + L-serine [cytosol]
   MetaNetX MNXR104352

116. sulfate transport in via proton symport (SO4t2)
   H+ [extracellular space] + sulfate [extracellular space] <=> H+ [cytosol] + sulfate [cytosol]
   MetaNetX MNXR4870

117. spermidine transport via ABC system (SPMDabc), EC 3.6.3.31
   ATP [cytosol] + H2O [cytosol] + Spermidine [extracellular space] => ADP [cytosol] + H+ [cytosol] + phosphate [cytosol] + Spermidine [cytosol]
   Genes: HMPREF9381_RS07135 and HMPREF9381_RS07125 and unknown genes and HMPREF9381_RS07120 and HMPREF9381_RS07130 and unknown gene
   MetaNetX MNXR29075

118. stachyose transport via ABC system (import) (STYSabc)
   ATP [cytosol] + H2O [cytosol] + Stachyose [extracellular space] => ADP [cytosol] + H+ [cytosol] + phosphate [cytosol] + Stachyose [cytosol]

119. Succinate transport via diffusion (SUCCt)
   Succinate [cytosol] <=> Succinate [extracellular space]

120. sucrose transport via PEP:Pyr PTS (SUCpts), EC 2.7.1.69
   Phosphoenolpyruvate [cytosol] + Sucrose [extracellular space] => Pyruvate [cytosol] + Sucrose 6-phosphate [cytosol]
   Genes: unknown gene and HMPREF9381_RS09830 and HMPREF9381_RS08375 and HMPREF9381_RS09830
   MetaNetX MNXR4963

121. thiamine transport via ABC system (THMabc)
   ATP [cytosol] + H2O [cytosol] + Thiamin [extracellular space] => ADP [cytosol] + H+ [cytosol] + phosphate [cytosol] + Thiamin [cytosol]
   Genes: 888809.3.2137_25.peg or 888809.3.2138_23.peg or 888809.3.2139_24.peg or 888809.3.68_25.peg
   MetaNetX MNXR5051

122. L-threonine reversible transport via proton symport (THRt2r)
   H+ [extracellular space] + L-threonine [extracellular space] <=> H+ [cytosol] + L-threonine [cytosol]
   MetaNetX MNXR5067

123. trehalose transport via PEP:Pyr PTS (TREpts), EC 2.7.1.69
   Phosphoenolpyruvate [cytosol] + Trehalose [extracellular space] => Pyruvate [cytosol] + alpha,alpha-Trehalose 6-phosphate [cytosol]
   Genes: HMPREF9381_RS03755 and unknown gene and HMPREF9381_RS03755 and HMPREF9381_RS08375
   MetaNetX MNXR5126

124. uracil transport in via proton symport reversible (URAt2r)
   H+ [extracellular space] + uracil [extracellular space] <=> H+ [cytosol] + uracil [cytosol]
   Genes: HMPREF9381_RS05845
   MetaNetX MNXR5294

125. L-valine transport via ABC system (VALabc)
   ATP [cytosol] + H2O [cytosol] + L-valine [extracellular space] => ADP [cytosol] + H+ [cytosol] + phosphate [cytosol] + L-valine [cytosol]
   Genes: 888809.3.1522.peg or 888809.3.1523_25.peg or 888809.3.1524_26.peg or 888809.3.1525_23.peg or 888809.3.1526_22.peg
   MetaNetX MNXR5322

126. L-valine reversible transport via proton symport (VALt2r)
   H+ [extracellular space] + L-valine [extracellular space] <=> H+ [cytosol] + L-valine [cytosol]
   Genes: HMPREF9381_RS06845
   MetaNetX MNXR5323

127. L-Valine Transport in via Sodium Symport (VALt4)
   Sodium [extracellular space] + L-valine [extracellular space] => Sodium [cytosol] + L-valine [cytosol]
   Genes: 888809.3.925_27.peg
   MetaNetX MNXR105189

128. Major Facilitator(MFS) TCDB:2.A.1.14.6 (r2137)
   Chloride [extracellular space] <=> Chloride [cytosol]
   MetaNetX MNXR1218

129. 7-Aminoclonazepam transport, reversible, hypothetical reaction (t7ACZP)
   7-Aminoclonazepam [extracellular space] <=> 7-Aminoclonazepam [cytosol]

130. 7-Amino Nitrozepam transport, reversible, hypothetical reaction (tANZP)
   7-Amino Nitrozepam [extracellular space] <=> 7-Amino Nitrozepam [cytosol]

131. Chloramphenicol transport, reversible, hypothetical reaction (tCAP)
   Chloramphenicol [extracellular space] <=> Chloramphenicol [cytosol]

132. Clonazepam transport, reversible, hypothetical reaction (tCZP)
   Clonazepam [extracellular space] <=> Clonazepam [cytosol]

133. Nitrosochloramphenicol transport, reversible, hypothetical reaction (tNCAP)
   Nitrosochloramphenicol [extracellular space] <=> Nitrosochloramphenicol [cytosol]

134. Nitrazepam transport, reversible, hypothetical reaction (tNZP)
   Nitrazepam, Benzalin, Neozepam [extracellular space] <=> Nitrazepam, Benzalin, Neozepam [cytosol]

135. Copper transport via ABC system (Cuabc), EC 3.6.3.4
   ATP [cytosol] + Cu2+ [extracellular space] + H2O [cytosol] => ADP [cytosol] + Cu2+ [cytosol] + H+ [cytosol] + phosphate [cytosol]
   Genes: HMPREF9381_RS10125 or HMPREF9381_RS02330 or HMPREF9381_RS11290
   MetaNetX MNXR19990

136. Copper export via ATPase (Cut1), EC 3.6.3, 3.6.3.4
   ATP [cytosol] + Cu2+ [cytosol] + H2O [cytosol] => ADP [cytosol] + Cu2+ [extracellular space] + H+ [cytosol] + phosphate [cytosol]
   Genes: HMPREF9381_RS11290 or HMPREF9381_RS10125 or HMPREF9381_RS02330
   MetaNetX MNXR19990

137. magnesium transport via ABC system (MG2abc), EC 3.6.3.2
   ATP [cytosol] + H2O [cytosol] + magnesium [extracellular space] => ADP [cytosol] + H+ [cytosol] + magnesium [cytosol] + phosphate [cytosol]
   MetaNetX MNXR3513

138. magnesium transport in/out via permease (no H+) (MGt5)
   magnesium [cytosol] <=> magnesium [extracellular space]
   Genes: (WP_002904249.1 or WP_002896103.1 or WP_032913521.1) or (HMPREF9381_RS09875 or HMPREF9381_RS08705)
   MetaNetX MNXR3516